One subsystem of blankName (saracardoso/Metabolic_Models), a genome-scale metabolic model of Homo sapiens: 8 reactions and 40 genes.

1. MAR07598, EC 3.1.3.4
   2-acyl-1-alkyl-sn-glycero-3-phosphate + H2O => 1-alkyl-2-acylglycerol + Pi  (cytosol)
   Genes: PLPP1 or LPIN2 or PLPPR2 or PLPPR4 or PLPPR3 or LPIN3 or LPIN1 or PLPP2 or PLPP5 or PLPP3 or PLPP4 Closed in the default model.

2. MAR07600, EC 2.7.8.2
   1-alkyl-2-acylglycerol + CDP-choline => 1-radyl-2-acyl-sn-glycero-3-phosphocholine + CMP + H+  (cytosol)
   Genes: CHPT1 or CEPT1 Closed in the default model.

3. MAR07615, EC 3.1.1.4
   1-radyl-2-acyl-sn-glycero-3-phosphocholine + H2O => 1-organyl-2-lyso-sn-glycero-3-phosphocholine + H+ + fatty acid pool  (cytosol)
   Genes: PLA2G10 or PLA2G3 or PLA2G4C or PLA2G4A or PLA2G2D or PLA2G12A or PLA2G5 or PLA2G12B or PLA2G2F or PLA2G4D or PLB1 or PLA2G4F or JMJD7-PLA2G4B or PLA2G1B or PLAAT3 or PLA2G6 or PLA2G2C or PLA2G4E or PLA2G2A or PLA2G2E or PLA2G4B Closed in the default model.

4. MAR07614, EC 2.3.1.23
   1-organyl-2-lyso-sn-glycero-3-phosphocholine + acyl-CoA pool => 1-radyl-2-acyl-sn-glycero-3-phosphocholine + CoA  (cytosol)
   Genes: LPCAT2 or LPCAT3 or LPCAT1 or LPCAT4 Closed in the default model.

5. MAR07610, EC 2.7.8.2
   1-alkyl-2-acetyl-sn-glycerol + CDP-choline <=> 2-acetyl-1-alkyl-sn-glycero-3-phosphocholine + CMP + H+  (cytosol)
   Genes: CHPT1 or CEPT1

6. fatty acyl-CoA reduction
   2 H+ + 2 NADPH + acyl-CoA pool => CoA + 2 NADP+ + Hydroxy Alkyl Chain  (peroxisome)
   Genes: FAR2 or FAR1

7. MAR07602, EC 2.3.1.23
   1-(1-alkenyl)-sn-glycero-3-phosphoethanolamine + acyl-CoA pool => CoA + O-1-alk-1-enyl-2-acyl-sn-glycero-3-phosphoethanolamine  (cytosol)
   Genes: LPCAT2 or LPCAT3 or LPCAT1 or LPCAT4 Closed in the default model.

8. MAR07603, EC 3.1.1.4
   H2O + O-1-alk-1-enyl-2-acyl-sn-glycero-3-phosphoethanolamine => 1-(1-alkenyl)-sn-glycero-3-phosphoethanolamine + H+ + fatty acid pool  (cytosol)
   Genes: PLA2G10 or PLA2G3 or PLA2G4C or PLA2G4A or PLA2G2D or PLA2G12A or PLA2G5 or PLA2G12B or PLA2G2F or PLA2G4D or PLB1 or PLA2G4F or JMJD7-PLA2G4B or PLA2G1B or PLAAT3 or PLA2G6 or PLA2G2C or PLA2G4E or PLA2G2A or PLA2G2E or PLA2G4B Closed in the default model.

Subsystem: Ether lipid metabolism